Organism: Mus musculus
Category: Metabolic

Description:
A triglyceride (TG, triacylglycerol, TAG, or triacylglyceride) is an ester derived from glycerol and three fatty acids. Triglycerides are the main constituents of body fat in humans and other animals, as well as vegetable fat. They are also present in the blood to enable the bidirectional transference of adipose fat and blood glucose from the liver, and are a major component of human skin oils (Wikipedia). De novo biosynthesis of triglycerides is also known as the phosphatidic acid pathway, and it is mainly associated with the liver and adipose tissue. All membrane-localized enzymes are coloured dark green in the image. First, dihydroxyacetone phosphate (or glycerone phosphate) from glycolysis is used by the cytosolic enzyme glycerol-3-phosphate dehydrogenase [NAD(+)] to synthesize sn-glycerol 3-phosphate. Second, the mitochondrial outer membrane enzyme glycerol-3-phosphate acyltransferase esterifies an acyl-group to the sn-1 position of sn-glycerol 3-phosphate to form 1-acyl-sn-glycerol 3-phosphate (lysophosphatidic acid or LPA). The next three steps are localized to the endoplasmic reticulum membrane. The enzyme 1-acyl-sn-glycerol-3-phosphate acyltransferase converts LPA into phosphatidic acid (1,2-diacyl-sn-glycerol 3-phosphate) by esterifying an acyl-group to the sn-2 position of the glycerol backbone. Next, magnesium-dependent phosphatidate phosphatase catalyzes the conversion of phosphatidic acid into diacylglycerol. Last, the enzyme diacylglycerol O-acyltransferase synthesizes triacylglycerol from diacylglycerol and a fatty acyl-CoA.

Reactions:
1. NADH + Dihydroxyacetone phosphate + Hydrogen Ion => NAD + Glycerol 3-phosphate; catalyst: Glycerol-3-phosphate dehydrogenase [NAD(+)], cytoplasmic (Gpd1)
2. Pentadecanoyl-CoA + Glycerol 3-phosphate => Coenzyme A + LPA(15:0/0:0); catalyst: Glycerol-3-phosphate acyltransferase 1, mitochondrial (Gpam)
3. Transport: LPA(15:0/0:0) [Mitochondrial Outer Membrane] => LPA(15:0/0:0) [Endoplasmic Reticulum Membrane]
4. LPA(15:0/0:0) + Stearidonoyl-CoA => Coenzyme A + PA(15:0/18:4(6Z,9Z,12Z,15Z)); catalyst: 1-acyl-sn-glycerol-3-phosphate acyltransferase beta (Agpat2)
5. Water + PA(15:0/18:4(6Z,9Z,12Z,15Z)) => DG(15:0/18:4(6Z,9Z,12Z,15Z)/0:0) + Phosphate; catalyst: Phosphatidate phosphatase LPIN1 (Lpin1)
6. Gondoyl-CoA + DG(15:0/18:4(6Z,9Z,12Z,15Z)/0:0) => Coenzyme A + TG(15:0/18:4(6Z,9Z,12Z,15Z)/20:1(11Z)); catalyst: Diacylglycerol O-acyltransferase 1 (Dgat1)

Linked pathways:
Glycolysis via Dihydroxyacetone phosphate

Proteins:
Diacylglycerol O-acyltransferase 1 (Dgat1, Q9Z2A7); Glycerol-3-phosphate acyltransferase 1, mitochondrial (Gpam, Q61586); Phosphatidate phosphatase LPIN1 (Lpin1, Q91ZP3); 1-acyl-sn-glycerol-3-phosphate acyltransferase beta (Agpat2, Q8K3K7); Glycerol-3-phosphate dehydrogenase [NAD(+)], cytoplasmic (Gpd1, P13707)

Metabolites:
Coenzyme A; DG(15:0/18:4(6Z,9Z,12Z,15Z)/0:0); Dihydroxyacetone phosphate; Glycerol 3-phosphate; Gondoyl-CoA; Hydrogen Ion; LPA(15:0/0:0); NAD; NADH; PA(15:0/18:4(6Z,9Z,12Z,15Z)); Pentadecanoyl-CoA; Phosphate; Stearidonoyl-CoA; TG(15:0/18:4(6Z,9Z,12Z,15Z)/20:1(11Z)); Water

Pathway: De Novo Triacylglycerol Biosynthesis TG(15:0/18:4(6Z,9Z,12Z,15Z)/20:1(11Z)) (SMP0064953, PW065963)